One carbon pool by folate in Muricauda ruestringensis (strain DSM 13258 / LMG 19739 / B1)
Subsystem of Path2Models BMID000000140577, a genome-scale metabolic model of Muricauda ruestringensis (strain DSM 13258 / LMG 19739 / B1). It holds 27 reactions and 27 genes.
The model assigns no subsystems; reactions are grouped by the KEGG pathway of their KEGG reaction, so a group may be only a fragment of its pathway. Arrows are two-way because the pipeline did not curate directions.

1. 5,10-Methylenetetrahydrofolate:dUMP C-methyltransferase (MNXR5095_i), EC 2.1.1.45
   (6R)-5,10-methylenetetrahydrofolate + dUMP ⇌ dTMP + dihydrofolate(2-)  (intracellular)
   Genes: Murru_1938 or MetaCyc_GI6V_1964_MONOMER

2. 5,6,7,8-tetrahydrofolate:NAD+ oxidoreductase (MNXR14705_i), EC 1.5.1.3
   H(+) + NADH(2-) + dihydrofolate(2-) ⇌ (6S)-5,6,7,8-tetrahydrofolate + NAD(+)  (intracellular)
   Genes: Murru_1930

3. dihydrofolate:NAD+ oxidoreductase (MNXR14999_i), EC 1.5.1.3
   H(+) + NADH(2-) + folate ⇌ dihydrofolate(2-) + NAD(+)  (intracellular)
   Genes: Murru_1930

4. 5,6,7,8-tetrahydrofolate:NADP+ oxidoreductase (MNXR1561_i), EC 1.5.1.3
   H(+) + dihydrofolate(2-) + NADPH ⇌ NADP(+) + (6S)-5,6,7,8-tetrahydrofolate  (intracellular)
   Genes: Murru_1930 or MetaCyc_GI6V_1964_MONOMER or MetaCyc_GI6V_1956_MONOMER

5. dihydrofolate:NADP+ oxidoreductase (MNXR2269_i), EC 1.5.1.3
   H(+) + NADPH + folate ⇌ dihydrofolate(2-) + NADP(+)  (intracellular)
   Genes: Murru_1930

6. 5-methyltetrahydrofolate:NADP+ oxidoreductase (MNXR3645_i), EC 1.5.1.20, 1.7.99.5
   H(+) + (6R)-5,10-methylenetetrahydrofolate + NADPH ⇌ 5-methyltetrahydrofolate(2-) + NADP(+)  (intracellular)
   Genes: Murru_1968

7. 5-Methyltetrahydrofolate:L-homocysteine S-methyltransferase (MNXR3495_i), EC 2.1.1.13, 2.1.1.14
   L-methionine zwitterion + (6S)-5,6,7,8-tetrahydrofolate ⇌ homocysteine zwitterion + 5-methyltetrahydrofolate(2-)  (intracellular)
   Genes: Murru_1966 or Murru_1967 or MetaCyc_GI6V_1992_MONOMER or MetaCyc_GI6V_1993_MONOMER

8. 5-methyltetrahydrofolate:NAD+ oxidoreductase (MNXR3644_i), EC 1.5.1.20
   H(+) + NADH(2-) + (6R)-5,10-methylenetetrahydrofolate ⇌ 5-methyltetrahydrofolate(2-) + NAD(+)  (intracellular)
   Genes: Murru_1968 or MetaCyc_GI6V_1994_MONOMER

9. 5-methyltetrahydrofolate:ferredoxin oxidoreductase (MNXR8683_i), EC 1.5.7.1
   2 H(+) + 2 reduced ferredoxin + (6R)-5,10-methylenetetrahydrofolate ⇌ 2 oxidized ferredoxin + 5-methyltetrahydrofolate(2-)  (intracellular)
   Genes: Murru_1968

10. Trimethylsulfonium:tetrahydrofolate N-methyltransferase (MNXR15078_i), EC 2.1.1.19
   H(+) + 5-methyltetrahydrofolate(2-) + dimethyl sulfide ⇌ trimethylsulfonium + (6S)-5,6,7,8-tetrahydrofolate  (intracellular)

11. 10-Formyltetrahydrofolate:5'-phosphoribosylglycinamide formyltransferase (MNXR2551_i), EC 2.1.2.2
   H(+) + N(2)-formyl-N(1)-(5-phospho-D-ribosyl)glycinamide(2-) + (6S)-5,6,7,8-tetrahydrofolate ⇌ 10-formyltetrahydrofolate(2-) + N(1)-(5-phospho-D-ribosyl)glycinamide(1-)  (intracellular)
   Genes: Murru_1209 or Murru_0866 or Murru_1093 or MetaCyc_GI6V_1223_MONOMER

12. 10-Formyltetrahydrofolate:5'-phosphoribosyl-5-amino-4-imidazolecarboxamide formyltransferase (MNXR588_i), EC 2.1.2.3
   10-formyltetrahydrofolate(2-) + 5-amino-1-(5-phospho-D-ribosyl)imidazole-4-carboxamide(2-) ⇌ 5-formamido-1-(5-phospho-D-ribosyl)imidazole-4-carboxamide(2-) + (6S)-5,6,7,8-tetrahydrofolate  (intracellular)
   Genes: Murru_0866 or Murru_1093 or Murru_1209 or MetaCyc_GI6V_879_MONOMER

13. 5,10-Methylenetetrahydrofolate:glycine hydroxymethyltransferase (MNXR2619_i), EC 2.1.2.1
   (6R)-5,10-methylenetetrahydrofolate + H2O + glycine ⇌ L-serine + (6S)-5,6,7,8-tetrahydrofolate  (intracellular)
   Genes: Murru_3430 or Murru_2444 or MetaCyc_GI6V_3478_MONOMER

14. S-aminomethyldihydrolipoylprotein:(6S)-tetrahydrofolate aminomethyltransferase (ammonia-forming) (MNXR55550_i), EC 2.1.2.10
   NH4(+) + dihydrolipoylprotein + (6R)-5,10-methylenetetrahydrofolate ⇌ (6S)-5,6,7,8-tetrahydrofolate + S(8)-aminomethyldihydrolipoylprotein  (intracellular)
   Genes: Murru_2444 or Murru_3430

15. 10-Formyltetrahydrofolate amidohydrolase (MNXR2317_i), EC 3.5.1.10
   H2O + 10-formyltetrahydrofolate(2-) ⇌ H(+) + formate + (6S)-5,6,7,8-tetrahydrofolate  (intracellular)
   Genes: Murru_0398 or MetaCyc_GI6V_400_MONOMER

16. Formate:tetrahydrofolate ligase (ADP-forming) (MNXR2319_i), EC 3.5.4.9, 6.3.4.3
   ATP + formate + (6S)-5,6,7,8-tetrahydrofolate ⇌ 10-formyltetrahydrofolate(2-) + ADP + phosphate  (intracellular)
   Genes: Murru_1093 or Murru_0866 or Murru_1209 or MetaCyc_GI6V_1107_MONOMER

17. 5,10-Methenyltetrahydrofolate 5-hydrolase (decyclizing) (MNXR3641_i), EC 3.5.4.9, 6.3.4.3
   H2O + (6R)-5,10-methenyltetrahydrofolate ⇌ H(+) + 10-formyltetrahydrofolate(2-)  (intracellular)
   Genes: Murru_0633 or MetaCyc_GI6V_638_MONOMER

18. 10-Formyltetrahydrofolate:L-methionyl-tRNA N-formyltransferase (MNXR55425_i), EC 2.1.2.9
   (6S)-5,6,7,8-tetrahydrofolate + N-formylmethionyl-tRNA(fMet) ⇌ 10-formyltetrahydrofolate(2-) + Met-tRNA(Met)  (intracellular)
   Genes: Murru_2937

19. R04326 (MNXR15637_i), EC 2.1.2.2
   H2O + N(1)-(5-phospho-D-ribosyl)glycinamide(1-) + (6R)-5,10-methenyltetrahydrofolate ⇌ 2 H(+) + N(2)-formyl-N(1)-(5-phospho-D-ribosyl)glycinamide(2-) + (6S)-5,6,7,8-tetrahydrofolate  (intracellular)
   Genes: Murru_1209

20. 5,6,7,8-tetrahydrofolate:NAD+ oxidoreductase (MNXR14706_i), EC 1.5.1.3
   2 H(+) + 2 NADH(2-) + folate ⇌ (6S)-5,6,7,8-tetrahydrofolate + 2 NAD(+)  (intracellular)
   Genes: Murru_1930

21. 5,10-methylenetetrahydrofolate:NAD+ oxidoreductase (MNXR3643_i), EC 1.5.1.15, 1.5.1.5
   (6R)-5,10-methylenetetrahydrofolate + NAD(+) ⇌ NADH(2-) + (6R)-5,10-methenyltetrahydrofolate  (intracellular)
   Genes: Murru_0633 or MetaCyc_GI6V_638_MONOMER

22. 5,10-methylenetetrahydrofolate:NADP+ oxidoreductase (MNXR3642_i), EC 1.5.1.5
   (6R)-5,10-methylenetetrahydrofolate + NADP(+) ⇌ (6R)-5,10-methenyltetrahydrofolate + NADPH  (intracellular)
   Genes: Murru_0633 or MetaCyc_GI6V_638_MONOMER

23. 5-Formyltetrahydrofolate cyclo-ligase (ADP-forming) (MNXR55443_i), EC 6.3.3.2
   H(+) + ATP + 5-Formyltetrahydrofolate ⇌ H(+) + (6R)-5,10-methenyltetrahydrofolate + ADP + phosphate  (intracellular)
   Genes: Murru_1119 or Murru_2658

24. S-Aminomethyldihydrolipoylprotein:(6S)-tetrahydrofolate aminomethyltransferase (ammonia-forming) (MNXR55428_i), EC 2.1.2.10
   H2O + (6R)-5,10-methenyltetrahydrofolate ⇌ H(+) + 5-Formyltetrahydrofolate  (intracellular)
   Genes: Murru_2444

25. 5,6,7,8-tetrahydrofolate:NADP+ oxidoreductase (MNXR14707_i), EC 1.5.1.3
   2 H(+) + 2 NADPH + folate ⇌ 2 NADP(+) + (6S)-5,6,7,8-tetrahydrofolate  (intracellular)
   Genes: Murru_1930

26. 5-Formiminotetrahydrofolate:L-glutamate N-formiminotransferase (MNXR32839_i), EC 2.1.2.5, 4.3.1.4
   L-glutamate + 5-formimidoyltetrahydrofolate(2-) ⇌ N-formimidoyl-L-glutamate(1-) + (6S)-5,6,7,8-tetrahydrofolate  (intracellular)
   Genes: Murru_1724

27. 5,10-Methylenetetrahydrofolate:D-alanine 2-hydroxymethyltransferase (MNXR14750_i), EC 2.1.2.7
   D-alanine zwitterion + (6R)-5,10-methylenetetrahydrofolate + H2O ⇌ 2-methylserine zwitterion + (6S)-5,6,7,8-tetrahydrofolate  (intracellular)
   Genes: Murru_2444 or Murru_3430

Genes: Murru_1209, Murru_0866, Murru_1093, MetaCyc_GI6V_1223_MONOMER, MetaCyc_GI6V_879_MONOMER, Murru_1938, MetaCyc_GI6V_1964_MONOMER, Murru_3430, Murru_2444, MetaCyc_GI6V_3478_MONOMER, Murru_1966, Murru_1967, MetaCyc_GI6V_1992_MONOMER, MetaCyc_GI6V_1993_MONOMER, Murru_0398, MetaCyc_GI6V_400_MONOMER, Murru_1930, MetaCyc_GI6V_1956_MONOMER, Murru_1968, MetaCyc_GI6V_1994_MONOMER, Murru_0633, MetaCyc_GI6V_638_MONOMER, Murru_1119, Murru_2658, Murru_2937, MetaCyc_GI6V_1107_MONOMER, Murru_1724